One subsystem of Path2Models BMID000000141267, a genome-scale metabolic model of Hydrogenobacter thermophilus (strain DSM 6534 / IAM 12695 / TK-6): 27 reactions and 23 genes.
The model assigns no subsystems; reactions are grouped by the KEGG pathway of their KEGG reaction, so a group may be only a fragment of its pathway. Arrows are two-way because the pipeline did not curate directions.

1. UDP-glucose 4-epimerase, EC 5.1.3.2
   UDP-D-glucose(2-) <=> UDP-alpha-D-galactose  (intracellular)
   Genes: HTH_1571 or MetaCyc_GC72_1540_MONOMER
   KEGG R00291

2. UDP-glucose:alpha-D-galactose-1-phosphate uridylyltransferase, EC 2.7.7.12
   alpha-D-galactose 1-phosphate(2-) + UDP-D-glucose(2-) <=> alpha-D-glucose 1-phosphate(2-) + UDP-alpha-D-galactose  (intracellular)
   KEGG R00955

3. UTP:alpha-D-glucose-1-phosphate uridylyltransferase, EC 2.7.7.9
   H(+) + diphosphate(3-) + UDP-D-glucose(2-) <=> H(+) + UTP (3-) + alpha-D-glucose 1-phosphate(2-)  (intracellular)
   Genes: HTH_0600 or MetaCyc_GC72_1541_MONOMER
   KEGG R00289

4. ATP:alpha-D-glucose-1-phosphate adenylyltransferase, EC 2.7.7.27
   H(+) + ATP + alpha-D-glucose 1-phosphate(2-) <=> diphosphate(3-) + ADP-D-glucose  (intracellular)
   KEGG R00948

5. GTP:alpha-D-mannose-1-phosphate guanylyltransferase, EC 2.7.7.13
   H(+) + GTP + alpha-D-mannose 1-phosphate(2-) <=> diphosphate(3-) + GDP-alpha-D-mannose  (intracellular)
   Genes: HTH_0702
   KEGG R00885

6. GDP:D-mannose-1-phosphate guanylyltransferase, EC 2.7.7.22
   H(+) + GDP-alpha-D-mannose + phosphate <=> H(+) + GDP(2-) + alpha-D-mannose 1-phosphate(2-)  (intracellular)
   Genes: HTH_0702
   KEGG R00883

7. D-mannose 6-phosphate 1,6-phosphomutase, EC 5.4.2.8
   alpha-D-mannose 1-phosphate(2-) <=> D-mannopyranose 6-phosphate(2-)  (intracellular)
   Genes: MetaCyc_GC72_1717_MONOMER
   KEGG R01818

8. D-mannose-6-phosphate aldose-ketose-isomerase, EC 5.3.1.8
   beta-D-fructofuranose 6-phosphate(2-) <=> D-mannopyranose 6-phosphate(2-)  (intracellular)
   Genes: HTH_0702 or HTH_1674
   KEGG R00772, R01819

9. UTP:N-acetyl-alpha-D-glucosamine-1-phosphate uridylyltransferase, EC 2.7.7.23
   H(+) + diphosphate(3-) + UDP-N-acetyl-alpha-D-glucosamine(2-) <=> H(+) + UTP (3-) + N-acetyl-alpha-D-glucosamine 1-phosphate(2-)  (intracellular)
   Genes: HTH_1911 or MetaCyc_GC72_1564_MONOMER
   KEGG R00416

10. Acetyl-CoA:D-glucosamine-1-phosphate N-acetyltransferase, EC 2.3.1.157
   H(+) + CoA + N-acetyl-alpha-D-glucosamine 1-phosphate(2-) <=> acetyl-CoA(4-) + alpha-D-glucosamine 1-phosphate(1-)  (intracellular)
   Genes: HTH_1911
   KEGG R05332

11. acetyl-CoA:UDP-4-amino-4,6-dideoxy-N-acetyl-beta-L-altrosamine 4-N-acetyltransferase, EC 2.3.1.202
   H(+) + CoA + UDP-2,4-diacetamido-2,4,6-trideoxy-beta-L-altrose <=> acetyl-CoA(4-) + UDP-4-amino-4,6-dideoxy-N-acetyl-beta-L-altrosamine  (intracellular)
   Genes: HTH_1537
   KEGG R09842

12. D-Glucosamine 1-phosphate 1,6-phosphomutase, EC 5.4.2.10, 5.4.2.2
   alpha-D-glucosamine 1-phosphate(1-) <=> 2-ammonio-2-deoxy-D-glucopyranose 6-phosphate(1-)  (intracellular)
   KEGG R02060

13. L-glutamine:D-fructose-6-phosphate isomerase (deaminating), EC 2.6.1.16
   L-glutamine zwitterion + beta-D-fructofuranose 6-phosphate(2-) <=> 2-ammonio-2-deoxy-D-glucopyranose 6-phosphate(1-) + L-glutamate  (intracellular)
   Genes: HTH_1722 or MetaCyc_GC72_1563_MONOMER
   KEGG R00768

14. D-glucosamine-6-phosphate aminohydrolase (ketol isomerizing), EC 3.5.99.6
   H2O + 2-ammonio-2-deoxy-D-glucopyranose 6-phosphate(1-) <=> NH4(+) + beta-D-fructofuranose 6-phosphate(2-)  (intracellular)
   Genes: HTH_1722
   KEGG R00765

15. alpha-D-Glucose 6-phosphate ketol-isomerase, EC 5.3.1.9
   beta-D-fructofuranose 6-phosphate(2-) <=> alpha-D-glucose 6-phosphate(2-)  (intracellular)
   Genes: HTH_1674
   KEGG R02740

16. ATP:alpha-D-glucose 6-phosphotransferase, EC 2.7.1.1, 2.7.1.2
   H(+) + alpha-D-glucose 6-phosphate(2-) + ADP <=> ATP + alpha-D-glucose  (intracellular)
   Genes: HTH_0670
   KEGG R01786

17. Polyphosphate:D-glucose 6-phosphotransferase, EC 2.7.1.63
   an oligophosphate + alpha-D-glucose <=> an oligophosphate + alpha-D-glucose 6-phosphate(2-)  (intracellular)
   Genes: HTH_0670
   KEGG R02189

18. alpha-D-Glucose 1-phosphate 1,6-phosphomutase, EC 5.4.2.10, 5.4.2.2, 5.4.2.5, 5.4.2.6, 5.4.2.8
   alpha-D-glucose 6-phosphate(2-) <=> alpha-D-glucose 1-phosphate(2-)  (intracellular)
   Genes: MetaCyc_GC72_1717_MONOMER
   KEGG R00959

19. UDP-N-acetyl-D-glucosamine 2-epimerase, EC 3.2.1.-, 3.2.1.183, 5.1.3.14
   H2O + UDP-N-acetyl-alpha-D-glucosamine(2-) <=> H(+) + UDP + N-acetyl-alpha-D-mannosamine  (intracellular)
   Genes: HTH_0266 or MetaCyc_GC72_395_MONOMER
   KEGG R00414

20. UDP-N-acetyl-D-glucosamine 2-epimerase, EC 5.1.3.14
   UDP-N-acetyl-alpha-D-glucosamine(2-) <=> UDP-N-acetyl-alpha-D-mannosamine  (intracellular)
   Genes: HTH_0266 or MetaCyc_GC72_395_MONOMER
   KEGG R00420

21. Phosphoenolpyruvate:UDP-N-acetyl-D-glucosamine 1-carboxyvinyl-transferase, EC 2.5.1.7
   UDP-N-acetyl-alpha-D-glucosamine(2-) + phosphoenolpyruvate <=> UDP-N-acetyl-3-O-(1-carboxylatovinyl)-alpha-D-glucosamine + phosphate  (intracellular)
   Genes: HTH_0331 or MetaCyc_GC72_1758_MONOMER
   KEGG R00660

22. UDP-N-acetylmuramate:NADP+ oxidoreductase, EC 1.1.1.158
   H(+) + NADH(2-) + UDP-N-acetyl-3-O-(1-carboxylatovinyl)-alpha-D-glucosamine <=> UDP-N-acetyl-alpha-D-muramate + NAD(+)  (intracellular)
   Genes: HTH_1799
   KEGG R03191

23. UDP-glucose:NAD+ 6-oxidoreductase, EC 1.1.1.22
   H2O + UDP-D-glucose(2-) + 2 NAD(+) <=> 3 H(+) + 2 NADH(2-) + UDP-alpha-D-glucuronate(3-)  (intracellular)
   Genes: HTH_0366 or MetaCyc_GC72_1811_MONOMER
   KEGG R00286

24. R06894, EC 1.1.1.-
   H2O + 2 NAD(+) + UDP-N-acetyl-alpha-D-galactosamine <=> 2 H(+) + H(+) + 2 NADH(2-) + UDP-N-2-acetamido-2-deoxy-alpha-D-glucuronate  (intracellular)
   Genes: HTH_1295
   KEGG R06894

25. UDP-D-glucuronate carboxy-lyase (UDP-D-xylose-forming), EC 4.1.1.35
   H(+) + UDP-alpha-D-glucuronate(3-) <=> CO(2) + UDP-alpha-D-xylose  (intracellular)
   KEGG R01384

26. UDP-N-acetylmuramate:NADP+ oxidoreductase, EC 1.1.1.158
   H(+) + UDP-N-acetyl-3-O-(1-carboxylatovinyl)-alpha-D-glucosamine + NADPH <=> NADP(+) + UDP-N-acetyl-alpha-D-muramate  (intracellular)
   Genes: HTH_1799 or MetaCyc_GC72_1759_MONOMER
   KEGG R03192

27. phosphoenolpyruvate:2,4-bis(acetylamino)-2,4,6-trideoxy-beta-L-altropyranose transferase (phosphate-hydrolysing, 2,7-acetylamino-transfering, 2-carboxy-2-oxoethyl-forming), EC 2.5.1.97
   H2O + 2,4-diacetamido-2,4,6-trideoxy-beta-L-altrose + phosphoenolpyruvate <=> pseudaminate + phosphate  (intracellular)
   Genes: HTH_1538
   KEGG R09841

Subsystem: Amino sugar and nucleotide sugar metabolism